De Novo Triacylglycerol Biosynthesis TG(14:1(9Z)/18:2(9Z,12Z)/18:1(11Z)) (SMP0170577)

Organism: Rattus norvegicus
Category: Metabolite Pathway / Metabolic
Propagated by homology from SMP0020941

Reactions among these elements:
1. Dihydroxyacetone phosphate + NADH => Glycerol 3-phosphate + NAD; catalyst: Glycerol-3-phosphate dehydrogenase [NAD(+)], cytoplasmic
2. Myristoleoyl-CoA + Glycerol 3-phosphate => Coenzyme A + LysoPA(14:1(9Z)/0:0); catalyst: Glycerol-3-phosphate acyltransferase (Gpat2)
3. LysoPA(14:1(9Z)/0:0) + Linoleoyl-CoA => Coenzyme A + PA(14:1(9Z)/18:2(9Z,12Z)); catalyst: 1-Acyl-sn-glycerol-3-phosphate acyltransferase
4. PA(14:1(9Z)/18:2(9Z,12Z)) + Water => DG(14:1(9Z)/18:2(9Z,12Z)/0:0) + Phosphate; catalyst: Phosphatidate phosphatase
5. DG(14:1(9Z)/18:2(9Z,12Z)/0:0) + cis-Vaccenoyl-CoA => TG(14:1(9Z)/18:2(9Z,12Z)/18:1(11Z)) + Coenzyme A; catalyst: Diacylglycerol O-acyltransferase

Proteins:
Glycerol-3-phosphate dehydrogenase [NAD(+)], cytoplasmic (Gpd1, Q5I0F4)

Metabolites:
cis-Vaccenoyl-CoA; Coenzyme A; DG(14:1(9Z)/18:2(9Z,12Z)/0:0); Dihydroxyacetone phosphate; Glycerol 3-phosphate; Hydrogen Ion; Linoleoyl-CoA; LysoPA(14:1(9Z)/0:0); Myristoleoyl-CoA; NAD; NADH; PA(14:1(9Z)/18:2(9Z,12Z)); Phosphate; TG(14:1(9Z)/18:2(9Z,12Z)/18:1(11Z)); Water

Description:
A triglyceride (TG, triacylglycerol, TAG, or triacylglyceride) is an ester derived from glycerol and three fatty acids. Triglycerides are the main constituents of body fat in humans and other animals, as well as vegetable fat. They are also present in the blood to enable the bidirectional transference of adipose fat and blood glucose from the liver, and are a major component of human skin oils. (Wikipedia) De novo biosynthesis of triglycerides is also known as the phosphatidic acid pathway, and it is mainly associated with the liver and adipose tissue. All membrane-localized enzymes are coloured dark green in the image. First, dihydroxyacetone phosphate (or glycerone phosphate) from glycolysis is used by the cytosolic enzyme glycerol-3-phosphate dehydrogenase [NAD(+)] to synthesize sn-glycerol 3-phosphate. Second, the mitochondrial outer membrane enzyme glycerol-3-phosphate acyltransferase esterifies an acyl-group to the sn-1 position of sn-glycerol 3-phosphate to form 1-acyl-sn-glycerol 3-phosphate (lysophosphatidic acid or LPA). The next three steps are localized to the endoplasmic reticulum membrane. The enzyme 1-acyl-sn-glycerol-3-phosphate acyltransferase converts LPA into phosphatidic acid (1,2-diacyl-sn-glycerol 3-phosphate) by esterifying an acyl-group to the sn-2 position of the glycerol backbone. Next, magnesium-dependent phosphatidate phosphatase catalyzes the conversion of phosphatidic acid into diacylglycerol. Last, the enzyme diacylglycerol O-acyltransferase synthesizes triacylglycerol from diacylglycerol and a fatty acyl-CoA.

References:
PMID 15057822, PMID 22673903